One subsystem of model_EMatrix_LB_no_low (opencobra/cobratoolbox), a genome-scale metabolic model of an organism or community that the file does not name: 1109 reactions (part 3 of 4).
The model file names no subsystems; reactions are grouped by the subsystem or pathway that their identifiers have in BiGG, VMH, KEGG or MetaCyc, so a group may be only a fragment of its pathway.

- Def_mono + Map_mono + b3065 [aa] ⇌ b3065_def_map_cplx. b3065_maturation1, no gene assigned.
- b3065_def_map_cplx + 2 H2O → Def_mono_inact + Map_mono_inact + b3065 [mitochondrion] + for + met-L. b3065_maturation2, no gene assigned.
- b3065 [mitochondrion] → RpsU_mono. b3065_fold_spon, no gene assigned.
- Def_mono + Map_mono + b3066 [aa] ⇌ b3066_def_map_cplx. b3066_maturation1, no gene assigned.
- b3066_def_map_cplx + 2 H2O → Def_mono_inact + Map_mono_inact + b3066 [mitochondrion] + for + met-L. b3066_maturation2, no gene assigned.
- b3066 [mitochondrion] → DnaG_mono. b3066_fold_spon, no gene assigned.
- Def_mono + b3067 [aa] ⇌ b3067_def_cplx. b3067_maturation1, no gene assigned.
- b3067_def_cplx + H2O → Def_mono_inact + b3067 [mitochondrion] + for. b3067_maturation2, no gene assigned.
- DnaJ_dim + DnaK_mono.ATP + b3067 [mitochondrion] ⇌ b3067_m_DnaKJ_complex. b3067_fold_KJE_1, no gene assigned.
- b3067 [mitochondrion] → RpoD_mono. b3067_fold_spon, no gene assigned.
- b3124 [mitochondrion] → GarK_mono. b3124_fold_spon, no gene assigned.
- Def_mono + Map_mono + b3124 [aa] ⇌ b3124_def_map_cplx. b3124_maturation1, no gene assigned.
- Def_mono + Map_mono + b3125 [aa] ⇌ b3125_def_map_cplx. b3125_maturation1, no gene assigned.
- b3125_def_map_cplx + 4 H2O → Def_mono_inact + Map_mono_inact + b3125 [mitochondrion] + for + 2 met-L + thr-L. b3125_maturation2, no gene assigned.
- b3125 [mitochondrion] → GarR_mono. b3125_fold_spon, no gene assigned.
- Def_mono + b3126 [aa] ⇌ b3126_def_cplx. b3126_maturation1, no gene assigned.
- b3126_def_cplx + H2O → Def_mono_inact + b3126 [mitochondrion] + for. b3126_maturation2, no gene assigned.
- b3126 [mitochondrion] → GarL_mono. b3126_fold_spon, no gene assigned.
- Def_mono + Map_mono + b3127 [aa] ⇌ b3127_def_map_cplx. b3127_maturation1, no gene assigned.
- b3127_def_map_cplx + 2 H2O → Def_mono_inact + Map_mono_inact + b3127 [mitochondrion] + for + met-L. b3127_maturation2, no gene assigned.
- b3127 [mitochondrion] → GarP_mono. b3127_fold_spon, no gene assigned.
- GroEL.(7)ADP.cisGroES + 7 ATP C10H12N5O13P3 + b3164 [mitochondrion] + transGroES_hepta → 7 ADP C10H12N5O10P2 + b3164_m_GroEL.(7)ATP.transGroES + cisGroES_hepta. b3164_fold_GroEL/ES_1, no gene assigned.
- DnaJ_dim + DnaK_mono.ATP + b3164 [mitochondrion] ⇌ b3164_m_DnaKJ_complex. b3164_fold_KJE_1, no gene assigned.
- b3164 [mitochondrion] → Pnp_mono. b3164_fold_spon, no gene assigned.
- Def_mono + b3164 [aa] ⇌ b3164_def_cplx. b3164_maturation1, no gene assigned.
- Def_mono + Map_mono + b3165 [aa] ⇌ b3165_def_map_cplx. b3165_maturation1, no gene assigned.
- b3165_def_map_cplx + 2 H2O → Def_mono_inact + Map_mono_inact + b3165 [mitochondrion] + for + met-L. b3165_maturation2, no gene assigned.
- b3165 [mitochondrion] → RpsO_mono. b3165_fold_spon, no gene assigned.
- Def_mono + Map_mono + b3166 [aa] ⇌ b3166_def_map_cplx. b3166_maturation1, no gene assigned.
- b3166_def_map_cplx + 2 H2O → Def_mono_inact + Map_mono_inact + b3166 [mitochondrion] + for + met-L. b3166_maturation2, no gene assigned.
- b3166 [mitochondrion] → TruB_mono. b3166_fold_spon, no gene assigned.
- Def_mono + Map_mono + b3167 [aa] ⇌ b3167_def_map_cplx. b3167_maturation1, no gene assigned.
- b3167_def_map_cplx + 2 H2O → Def_mono_inact + Map_mono_inact + b3167 [mitochondrion] + for + met-L. b3167_maturation2, no gene assigned.
- b3167 [mitochondrion] → RbfA_mono. b3167_fold_spon, no gene assigned.
- Def_mono + b3168 [aa] ⇌ b3168_def_cplx. b3168_maturation1, no gene assigned.
- b3168_def_cplx + H2O → Def_mono_inact + b3168 [mitochondrion] + for. b3168_maturation2, no gene assigned.
- GroEL.(7)ADP.cisGroES + 7 ATP C10H12N5O13P3 + b3168 [mitochondrion] + transGroES_hepta → 7 ADP C10H12N5O10P2 + b3168_m_GroEL.(7)ATP.transGroES + cisGroES_hepta. b3168_fold_GroEL/ES_1, no gene assigned.
- DnaJ_dim + DnaK_mono.ATP + b3168 [mitochondrion] ⇌ b3168_m_DnaKJ_complex. b3168_fold_KJE_1, no gene assigned.
- Def_mono + b3169 [aa] ⇌ b3169_def_cplx. b3169_maturation1, no gene assigned.
- b3169_def_cplx + H2O → Def_mono_inact + b3169 [mitochondrion] + for. b3169_maturation2, no gene assigned.
- b3169 [mitochondrion] → NusA_mono. b3169_fold_spon, no gene assigned.
- b3170 [mitochondrion] → YhbC_mono. b3170_fold_spon, no gene assigned.
- Def_mono + Map_mono + b3170 [aa] ⇌ b3170_def_map_cplx. b3170_maturation1, no gene assigned.
- Def_mono + Map_mono + b3178 [aa] ⇌ b3178_def_map_cplx. b3178_maturation1, no gene assigned.
- b3178_def_map_cplx + 2 H2O → Def_mono_inact + Map_mono_inact + b3178 [mitochondrion] + for + met-L. b3178_maturation2, no gene assigned.
- b3178 [mitochondrion] → FtsH_mono. b3178_fold_spon, no gene assigned.
- Def_mono + Map_mono + b3179 [aa] ⇌ b3179_def_map_cplx. b3179_maturation1, no gene assigned.
- b3179_def_map_cplx + 2 H2O → Def_mono_inact + Map_mono_inact + b3179 [mitochondrion] + for + met-L. b3179_maturation2, no gene assigned.
- b3179 [mitochondrion] → RrmJ_mono. b3179_fold_spon, no gene assigned.
- Def_mono + b3181 [aa] ⇌ b3181_def_cplx. b3181_maturation1, no gene assigned.
- b3181_def_cplx + H2O → Def_mono_inact + b3181 [mitochondrion] + for. b3181_maturation2, no gene assigned.
- GroEL.(7)ADP.cisGroES + 7 ATP C10H12N5O13P3 + b3181 [mitochondrion] + transGroES_hepta → 7 ADP C10H12N5O10P2 + b3181_m_GroEL.(7)ATP.transGroES + cisGroES_hepta. b3181_fold_GroEL/ES_1, no gene assigned.
- DnaJ_dim + DnaK_mono.ATP + b3181 [mitochondrion] ⇌ b3181_m_DnaKJ_complex. b3181_fold_KJE_1, no gene assigned.
- Def_mono + Map_mono + b3185 [aa] ⇌ b3185_def_map_cplx. b3185_maturation1, no gene assigned.
- b3185_def_map_cplx + 2 H2O → Def_mono_inact + Map_mono_inact + b3185 [mitochondrion] + for + met-L. b3185_maturation2, no gene assigned.
- b3185 [mitochondrion] → RpmA_mono. b3185_fold_spon, no gene assigned.
- Def_mono + b3186 [aa] ⇌ b3186_def_cplx. b3186_maturation1, no gene assigned.
- b3186_def_cplx + H2O → Def_mono_inact + b3186 [mitochondrion] + for. b3186_maturation2, no gene assigned.
- b3186 [mitochondrion] → RplU_mono. b3186_fold_spon, no gene assigned.
- Def_mono + Map_mono + b3201 [aa] ⇌ b3201_def_map_cplx. b3201_maturation1, no gene assigned.
- b3201_def_map_cplx + 2 H2O → Def_mono_inact + Map_mono_inact + b3201 [mitochondrion] + for + met-L. b3201_maturation2, no gene assigned.
- b3201 [mitochondrion] → YhbG_mono. b3201_fold_spon, no gene assigned.
- Def_mono + Map_mono + b3202 [aa] ⇌ b3202_def_map_cplx. b3202_maturation1, no gene assigned.
- b3202_def_map_cplx + 2 H2O → Def_mono_inact + Map_mono_inact + b3202 [mitochondrion] + for + met-L. b3202_maturation2, no gene assigned.
- b3202 [mitochondrion] → RpoN_mono. b3202_fold_spon, no gene assigned.
- Def_mono + b3203 [aa] ⇌ b3203_def_cplx. b3203_maturation1, no gene assigned.
- b3203_def_cplx + H2O → Def_mono_inact + b3203 [mitochondrion] + for. b3203_maturation2, no gene assigned.
- b3203 [mitochondrion] → YhbH_mono. b3203_fold_spon, no gene assigned.
- Def_mono + Map_mono + b3204 [aa] ⇌ b3204_def_map_cplx. b3204_maturation1, no gene assigned.
- b3204_def_map_cplx + 2 H2O → Def_mono_inact + Map_mono_inact + b3204 [mitochondrion] + for + met-L. b3204_maturation2, no gene assigned.
- b3204 [mitochondrion] → PtsN_mono. b3204_fold_spon, no gene assigned.
- Def_mono + Map_mono + b3205 [aa] ⇌ b3205_def_map_cplx. b3205_maturation1, no gene assigned.
- b3205_def_map_cplx + 2 H2O → Def_mono_inact + Map_mono_inact + b3205 [mitochondrion] + for + met-L. b3205_maturation2, no gene assigned.
- b3205 [mitochondrion] → YhbJ_mono. b3205_fold_spon, no gene assigned.
- Def_mono + Map_mono + b3206 [aa] ⇌ b3206_def_map_cplx. b3206_maturation1, no gene assigned.
- b3206_def_map_cplx + 2 H2O → Def_mono_inact + Map_mono_inact + b3206 [mitochondrion] + for + met-L. b3206_maturation2, no gene assigned.
- b3206 [mitochondrion] → Npr_mono. b3206_fold_spon, no gene assigned.
- Def_mono + Map_mono + b3230 [aa] ⇌ b3230_def_map_cplx. b3230_maturation1, no gene assigned.
- b3230_def_map_cplx + 2 H2O → Def_mono_inact + Map_mono_inact + b3230 [mitochondrion] + for + met-L. b3230_maturation2, no gene assigned.
- b3230 [mitochondrion] → RpsI_mono. b3230_fold_spon, no gene assigned.
- Def_mono + b3231 [aa] ⇌ b3231_def_cplx. b3231_maturation1, no gene assigned.
- b3231_def_cplx + H2O → Def_mono_inact + b3231 [mitochondrion] + for. b3231_maturation2, no gene assigned.
- b3231 [mitochondrion] → RplM_mono. b3231_fold_spon, no gene assigned.
- Def_mono + Map_mono + b3247 [aa] ⇌ b3247_def_map_cplx. b3247_maturation1, no gene assigned.
- b3247_def_map_cplx + 2 H2O → Def_mono_inact + Map_mono_inact + b3247 [mitochondrion] + for + met-L. b3247_maturation2, no gene assigned.
- b3247 [mitochondrion] → Rng_mono. b3247_fold_spon, no gene assigned.
- Def_mono + Map_mono + b3248 [aa] ⇌ b3248_def_map_cplx. b3248_maturation1, no gene assigned.
- b3248_def_map_cplx + 2 H2O → Def_mono_inact + Map_mono_inact + b3248 [mitochondrion] + for + met-L. b3248_maturation2, no gene assigned.
- b3248 [mitochondrion] → YhdE_mono. b3248_fold_spon, no gene assigned.
- Def_mono + Map_mono + b3249 [aa] ⇌ b3249_def_map_cplx. b3249_maturation1, no gene assigned.
- b3249_def_map_cplx + 2 H2O → Def_mono_inact + Map_mono_inact + b3249 [mitochondrion] + for + met-L. b3249_maturation2, no gene assigned.
- b3249 [mitochondrion] → MreD_mono. b3249_fold_spon, no gene assigned.
- Def_mono + Map_mono + b3250 [aa] ⇌ b3250_def_map_cplx. b3250_maturation1, no gene assigned.
- b3250_def_map_cplx + 2 H2O → Def_mono_inact + Map_mono_inact + b3250 [mitochondrion] + for + met-L. b3250_maturation2, no gene assigned.
- b3250 [mitochondrion] → MreC_mono. b3250_fold_spon, no gene assigned.
- Def_mono + b3251 [aa] ⇌ b3251_def_cplx. b3251_maturation1, no gene assigned.
- b3251_def_cplx + H2O → Def_mono_inact + b3251 [mitochondrion] + for. b3251_maturation2, no gene assigned.
- GroEL.(7)ADP.cisGroES + 7 ATP C10H12N5O13P3 + b3251 [mitochondrion] + transGroES_hepta → 7 ADP C10H12N5O10P2 + b3251_m_GroEL.(7)ATP.transGroES + cisGroES_hepta. b3251_fold_GroEL/ES_1, no gene assigned.
- DnaJ_dim + DnaK_mono.ATP + b3251 [mitochondrion] ⇌ b3251_m_DnaKJ_complex. b3251_fold_KJE_1, no gene assigned.
- Def_mono + Map_mono + b3257 [aa] ⇌ b3257_def_map_cplx. b3257_maturation1, no gene assigned.
- b3257_def_map_cplx + 2 H2O → Def_mono_inact + Map_mono_inact + b3257 [mitochondrion] + for + met-L. b3257_maturation2, no gene assigned.
- b3257 [mitochondrion] → YhdT_mono. b3257_fold_spon, no gene assigned.
- Def_mono + Map_mono + b3258 [aa] ⇌ b3258_def_map_cplx. b3258_maturation1, no gene assigned.
- b3258_def_map_cplx + 2 H2O → Def_mono_inact + Map_mono_inact + b3258 [mitochondrion] + for + met-L. b3258_maturation2, no gene assigned.
- b3258 [mitochondrion] → PanF_mono. b3258_fold_spon, no gene assigned.
- Def_mono + Map_mono + b3259 [aa] ⇌ b3259_def_map_cplx. b3259_maturation1, no gene assigned.
- b3259_def_map_cplx + 2 H2O → Def_mono_inact + Map_mono_inact + b3259 [mitochondrion] + for + met-L. b3259_maturation2, no gene assigned.
- b3259 [mitochondrion] → PrmA_mono. b3259_fold_spon, no gene assigned.
- Def_mono + Map_mono + b3260 [aa] ⇌ b3260_def_map_cplx. b3260_maturation1, no gene assigned.
- b3260_def_map_cplx + 2 H2O → Def_mono_inact + Map_mono_inact + b3260 [mitochondrion] + for + met-L. b3260_maturation2, no gene assigned.
- GroEL.(7)ADP.cisGroES + 7 ATP C10H12N5O13P3 + b3260 [mitochondrion] + transGroES_hepta → 7 ADP C10H12N5O10P2 + b3260_m_GroEL.(7)ATP.transGroES + cisGroES_hepta. b3260_fold_GroEL/ES_1, no gene assigned.
- Def_mono + b3261 [aa] ⇌ b3261_def_cplx. b3261_maturation1, no gene assigned.
- b3261_def_cplx + H2O → Def_mono_inact + b3261 [mitochondrion] + for. b3261_maturation2, no gene assigned.
- b3261 [mitochondrion] → Fis_mono. b3261_fold_spon, no gene assigned.
- DU_23S_2449 + b3275_RNA_11 + H+ + NADH ⇌ b3275_RNA_11_DU_23S_2449 [a]. b3275_RNA_11_a_modif_1, no gene assigned.
- b3275_RNA_11_DU_23S_2449 [a] → DU_23S_2449_inact + b3275_RNA_12 + NAD+. b3275_RNA_11_a_modif_2, no gene assigned.
- DU_23S_2449 + b3275_RNA_11 + H+ + NADPH ⇌ b3275_RNA_11_DU_23S_2449 [boundary]. b3275_RNA_11_b_modif_1, no gene assigned.
- b3275_RNA_11_DU_23S_2449 [boundary] → DU_23S_2449_inact + b3275_RNA_12 + NADP+. b3275_RNA_11_b_modif_2, no gene assigned.
- DU_23S_2449 + b3275_v1_RNA_11 + H+ + NADH ⇌ b3275_v1_RNA_11_DU_23S_2449 [a]. b3275_v1_RNA_11_a_modif_1, no gene assigned.
- b3275_v1_RNA_11_DU_23S_2449 [a] → DU_23S_2449_inact + b3275_v1_RNA_12 + NAD+. b3275_v1_RNA_11_a_modif_2, no gene assigned.
- DU_23S_2449 + b3275_v1_RNA_11 + H+ + NADPH ⇌ b3275_v1_RNA_11_DU_23S_2449 [boundary]. b3275_v1_RNA_11_b_modif_1, no gene assigned.
- b3275_v1_RNA_11_DU_23S_2449 [boundary] → DU_23S_2449_inact + b3275_v1_RNA_12 + NADP+. b3275_v1_RNA_11_b_modif_2, no gene assigned.
- Def_mono + Map_mono + b3280 [aa] ⇌ b3280_def_map_cplx. b3280_maturation1, no gene assigned.
- b3280_def_map_cplx + 2 H2O → Def_mono_inact + Map_mono_inact + b3280 [mitochondrion] + for + met-L. b3280_maturation2, no gene assigned.
- b3280 [mitochondrion] → YrdB_mono. b3280_fold_spon, no gene assigned.
- Def_mono + b3281 [aa] ⇌ b3281_def_cplx. b3281_maturation1, no gene assigned.
- b3281_def_cplx + H2O → Def_mono_inact + b3281 [mitochondrion] + for. b3281_maturation2, no gene assigned.
- b3281 [mitochondrion] → AroE_mono. b3281_fold_spon, no gene assigned.
- Def_mono + Map_mono + b3282 [aa] ⇌ b3282_def_map_cplx. b3282_maturation1, no gene assigned.
- b3282_def_map_cplx + 2 H2O → Def_mono_inact + Map_mono_inact + b3282 [mitochondrion] + for + met-L. b3282_maturation2, no gene assigned.
- b3282 [mitochondrion] → YrdC_mono. b3282_fold_spon, no gene assigned.
- Def_mono + Map_mono + b3283 [aa] ⇌ b3283_def_map_cplx. b3283_maturation1, no gene assigned.
- b3283_def_map_cplx + 2 H2O → Def_mono_inact + Map_mono_inact + b3283 [mitochondrion] + for + met-L. b3283_maturation2, no gene assigned.
- b3283 [mitochondrion] → YrdD_mono. b3283_fold_spon, no gene assigned.
- Def_mono + Map_mono + b3287 [aa] ⇌ b3287_def_map_cplx. b3287_maturation1, no gene assigned.
- b3287_def_map_cplx + 2 H2O → Def_mono_inact + Map_mono_inact + b3287 [mitochondrion] + for + met-L. b3287_maturation2, no gene assigned.
- Def_mono + Map_mono + b3288 [aa] ⇌ b3288_def_map_cplx. b3288_maturation1, no gene assigned.
- b3288_def_map_cplx + 2 H2O → Def_mono_inact + Map_mono_inact + b3288 [mitochondrion] + for + met-L. b3288_maturation2, no gene assigned.
- b3288 [mitochondrion] → Fmt_mono. b3288_fold_spon, no gene assigned.
- Def_mono + b3289 [aa] ⇌ b3289_def_cplx. b3289_maturation1, no gene assigned.
- b3289_def_cplx + H2O → Def_mono_inact + b3289 [mitochondrion] + for. b3289_maturation2, no gene assigned.
- b3289 [mitochondrion] → RsmB_mono. b3289_fold_spon, no gene assigned.
- Def_mono + b3294 [aa] ⇌ b3294_def_cplx. b3294_maturation1, no gene assigned.
- b3294_def_cplx + H2O → Def_mono_inact + b3294 [mitochondrion] + for. b3294_maturation2, no gene assigned.
- b3294 [mitochondrion] → RplQ_mono. b3294_fold_spon, no gene assigned.
- Def_mono + b3295 [aa] ⇌ b3295_def_cplx. b3295_maturation1, no gene assigned.
- b3295_def_cplx + H2O → Def_mono_inact + b3295 [mitochondrion] + for. b3295_maturation2, no gene assigned.
- GroEL.(7)ADP.cisGroES + 7 ATP C10H12N5O13P3 + b3295 [mitochondrion] + transGroES_hepta → 7 ADP C10H12N5O10P2 + b3295_m_GroEL.(7)ATP.transGroES + cisGroES_hepta. b3295_fold_GroEL/ES_1, no gene assigned.
- DnaJ_dim + DnaK_mono.ATP + b3295 [mitochondrion] ⇌ b3295_m_DnaKJ_complex. b3295_fold_KJE_1, no gene assigned.
- b3295 [mitochondrion] → RpoA_mono. b3295_fold_spon, no gene assigned.
- Def_mono + Map_mono + b3296 [aa] ⇌ b3296_def_map_cplx. b3296_maturation1, no gene assigned.
- b3296_def_map_cplx + 2 H2O → Def_mono_inact + Map_mono_inact + b3296 [mitochondrion] + for + met-L. b3296_maturation2, no gene assigned.
- b3296 [mitochondrion] → RpsD_mono. b3296_fold_spon, no gene assigned.
- Def_mono + Map_mono + b3297 [aa] ⇌ b3297_def_map_cplx. b3297_maturation1, no gene assigned.
- b3297_def_map_cplx + 2 H2O → Def_mono_inact + Map_mono_inact + b3297 [mitochondrion] + for + met-L. b3297_maturation2, no gene assigned.
- b3297 [mitochondrion] → RpsK_mono. b3297_fold_spon, no gene assigned.
- Def_mono + Map_mono + b3298 [aa] ⇌ b3298_def_map_cplx. b3298_maturation1, no gene assigned.
- b3298_def_map_cplx + 2 H2O → Def_mono_inact + Map_mono_inact + b3298 [mitochondrion] + for + met-L. b3298_maturation2, no gene assigned.
- b3298 [mitochondrion] → RpsM_mono. b3298_fold_spon, no gene assigned.
- Def_mono + b3299 [aa] ⇌ b3299_def_cplx. b3299_maturation1, no gene assigned.
- b3299_def_cplx + H2O → Def_mono_inact + b3299 [mitochondrion] + for. b3299_maturation2, no gene assigned.
- b3299 [mitochondrion] → RpmJ_mono. b3299_fold_spon, no gene assigned.
- Def_mono + Map_mono + b3300 [aa] ⇌ b3300_def_map_cplx. b3300_maturation1, no gene assigned.
- b3300_def_map_cplx + 2 H2O → Def_mono_inact + Map_mono_inact + b3300 [mitochondrion] + for + met-L. b3300_maturation2, no gene assigned.
- b3300 [mitochondrion] → SecY_mono. b3300_fold_spon, no gene assigned.
- Def_mono + b3301 [aa] ⇌ b3301_def_cplx. b3301_maturation1, no gene assigned.
- b3301_def_cplx + H2O → Def_mono_inact + b3301 [mitochondrion] + for. b3301_maturation2, no gene assigned.
- b3301 [mitochondrion] → RplO_mono. b3301_fold_spon, no gene assigned.
- Def_mono + Map_mono + b3302 [aa] ⇌ b3302_def_map_cplx. b3302_maturation1, no gene assigned.
- b3302_def_map_cplx + 2 H2O → Def_mono_inact + Map_mono_inact + b3302 [mitochondrion] + for + met-L. b3302_maturation2, no gene assigned.
- b3302 [mitochondrion] → RpmD_mono. b3302_fold_spon, no gene assigned.
- Def_mono + Map_mono + b3303 [aa] ⇌ b3303_def_map_cplx. b3303_maturation1, no gene assigned.
- b3303_def_map_cplx + 2 H2O → Def_mono_inact + Map_mono_inact + b3303 [mitochondrion] + for + met-L. b3303_maturation2, no gene assigned.
- b3303 [mitochondrion] → RpsE_mono. b3303_fold_spon, no gene assigned.
- Def_mono + b3304 [aa] ⇌ b3304_def_cplx. b3304_maturation1, no gene assigned.
- b3304_def_cplx + H2O → Def_mono_inact + b3304 [mitochondrion] + for. b3304_maturation2, no gene assigned.
- b3304 [mitochondrion] → RplR_mono. b3304_fold_spon, no gene assigned.
- Def_mono + Map_mono + b3305 [aa] ⇌ b3305_def_map_cplx. b3305_maturation1, no gene assigned.
- b3305_def_map_cplx + 2 H2O → Def_mono_inact + Map_mono_inact + b3305 [mitochondrion] + for + met-L. b3305_maturation2, no gene assigned.
- b3305 [mitochondrion] → RplF_mono. b3305_fold_spon, no gene assigned.
- Def_mono + Map_mono + b3306 [aa] ⇌ b3306_def_map_cplx. b3306_maturation1, no gene assigned.
- b3306_def_map_cplx + 2 H2O → Def_mono_inact + Map_mono_inact + b3306 [mitochondrion] + for + met-L. b3306_maturation2, no gene assigned.
- b3306 [mitochondrion] → RpsH_mono. b3306_fold_spon, no gene assigned.
- Def_mono + b3307 [aa] ⇌ b3307_def_cplx. b3307_maturation1, no gene assigned.
- b3307_def_cplx + 2 H2O → Def_mono_inact + b3307 [mitochondrion] + for + met-L. b3307_maturation2, no gene assigned.
- b3307 [mitochondrion] → RpsN_mono. b3307_fold_spon, no gene assigned.
- Def_mono + Map_mono + b3308 [aa] ⇌ b3308_def_map_cplx. b3308_maturation1, no gene assigned.
- b3308_def_map_cplx + 2 H2O → Def_mono_inact + Map_mono_inact + b3308 [mitochondrion] + for + met-L. b3308_maturation2, no gene assigned.
- b3308 [mitochondrion] → RplE_mono. b3308_fold_spon, no gene assigned.
- Def_mono + Map_mono + b3309 [aa] ⇌ b3309_def_map_cplx. b3309_maturation1, no gene assigned.
- b3309_def_map_cplx + 2 H2O → Def_mono_inact + Map_mono_inact + b3309 [mitochondrion] + for + met-L. b3309_maturation2, no gene assigned.
- b3309 [mitochondrion] → RplX_mono. b3309_fold_spon, no gene assigned.
- Def_mono + b3310 [aa] ⇌ b3310_def_cplx. b3310_maturation1, no gene assigned.
- b3310_def_cplx + H2O → Def_mono_inact + b3310 [mitochondrion] + for. b3310_maturation2, no gene assigned.
- b3310 [mitochondrion] → RplN_mono. b3310_fold_spon, no gene assigned.
- Def_mono + Map_mono + b3311 [aa] ⇌ b3311_def_map_cplx. b3311_maturation1, no gene assigned.
- b3311_def_map_cplx + 2 H2O → Def_mono_inact + Map_mono_inact + b3311 [mitochondrion] + for + met-L. b3311_maturation2, no gene assigned.
- b3311 [mitochondrion] → RpsQ_mono. b3311_fold_spon, no gene assigned.
- Def_mono + b3312 [aa] ⇌ b3312_def_cplx. b3312_maturation1, no gene assigned.
- b3312_def_cplx + H2O → Def_mono_inact + b3312 [mitochondrion] + for. b3312_maturation2, no gene assigned.
- b3312 [mitochondrion] → RpmC_mono. b3312_fold_spon, no gene assigned.
- Def_mono + b3313 [aa] ⇌ b3313_def_cplx. b3313_maturation1, no gene assigned.
- b3313_def_cplx + H2O → Def_mono_inact + b3313 [mitochondrion] + for. b3313_maturation2, no gene assigned.
- b3313 [mitochondrion] → RplP_mono. b3313_fold_spon, no gene assigned.
- Def_mono + Map_mono + b3314 [aa] ⇌ b3314_def_map_cplx. b3314_maturation1, no gene assigned.
- b3314_def_map_cplx + 2 H2O → Def_mono_inact + Map_mono_inact + b3314 [mitochondrion] + for + met-L. b3314_maturation2, no gene assigned.
- b3314 [mitochondrion] → RpsC_mono. b3314_fold_spon, no gene assigned.
- Def_mono + b3315 [aa] ⇌ b3315_def_cplx. b3315_maturation1, no gene assigned.
- b3315_def_cplx + H2O → Def_mono_inact + b3315 [mitochondrion] + for. b3315_maturation2, no gene assigned.
- b3315 [mitochondrion] → RplV_mono. b3315_fold_spon, no gene assigned.
- Def_mono + Map_mono + b3316 [aa] ⇌ b3316_def_map_cplx. b3316_maturation1, no gene assigned.
- b3316_def_map_cplx + 2 H2O → Def_mono_inact + Map_mono_inact + b3316 [mitochondrion] + for + met-L. b3316_maturation2, no gene assigned.
- b3316 [mitochondrion] → RpsS_mono. b3316_fold_spon, no gene assigned.
- Def_mono + Map_mono + b3317 [aa] ⇌ b3317_def_map_cplx. b3317_maturation1, no gene assigned.
- b3317_def_map_cplx + 2 H2O → Def_mono_inact + Map_mono_inact + b3317 [mitochondrion] + for + met-L. b3317_maturation2, no gene assigned.
- b3317 [mitochondrion] → RplB_mono. b3317_fold_spon, no gene assigned.
- Def_mono + b3318 [aa] ⇌ b3318_def_cplx. b3318_maturation1, no gene assigned.
- b3318_def_cplx + H2O → Def_mono_inact + b3318 [mitochondrion] + for. b3318_maturation2, no gene assigned.
- b3318 [mitochondrion] → RplW_mono. b3318_fold_spon, no gene assigned.
- Def_mono + b3319 [aa] ⇌ b3319_def_cplx. b3319_maturation1, no gene assigned.
- b3319_def_cplx + H2O → Def_mono_inact + b3319 [mitochondrion] + for. b3319_maturation2, no gene assigned.
- b3319 [mitochondrion] → RplD_mono. b3319_fold_spon, no gene assigned.
- Def_mono + b3320 [aa] ⇌ b3320_def_cplx. b3320_maturation1, no gene assigned.
- b3320_def_cplx + H2O → Def_mono_inact + b3320 [mitochondrion] + for. b3320_maturation2, no gene assigned.
- b3320 [mitochondrion] → RplC_mono. b3320_fold_spon, no gene assigned.
- Def_mono + b3321 [aa] ⇌ b3321_def_cplx. b3321_maturation1, no gene assigned.
- b3321_def_cplx + H2O → Def_mono_inact + b3321 [mitochondrion] + for. b3321_maturation2, no gene assigned.
- b3321 [mitochondrion] → RpsJ_mono. b3321_fold_spon, no gene assigned.
- Def_mono + Map_mono + b3339 [aa] ⇌ b3339_def_map_cplx. b3339_maturation1, no gene assigned.
- b3339_def_map_cplx + 2 H2O → Def_mono_inact + Map_mono_inact + b3339 [mitochondrion] + for + met-L. b3339_maturation2, no gene assigned.
- DnaJ_dim + DnaK_mono.ATP + b3339 [mitochondrion] ⇌ b3339_m_DnaKJ_complex. b3339_fold_KJE_1, no gene assigned.
- b3339 [mitochondrion] → TufA_mono. b3339_fold_spon, no gene assigned.
- AcT_EF-TU + TufA_mono + accoa → AcT_EF-TU_cplx [a]. EF-TU_FORM1a, no gene assigned.
- AcT_EF-TU_cplx [a] → AcT_EF-TU_inact + CoA + pEF-TU_ac [a]. EF-TU_FORM2a, no gene assigned.
- MeT_EF-TU + amet + pEF-TU_ac [a] → MeT_EF-TU_cplx [a]. EF-TU_FORM3a, no gene assigned.
- MeT_EF-TU_cplx [a] → MeT_EF-TU_inact + S-Adenosyl-L-homocysteine + H+ + pEF-TU_me [a]. EF-TU_FORM4a, no gene assigned.
- GTP C10H12N5O14P3 + H2O + mg2 + pEF-TU_me [a] → EF-Tu.GDP + H+ + Phosphate. EF-TU_FORM5a, no gene assigned.
- Def_mono + Map_mono + b3340 [aa] ⇌ b3340_def_map_cplx. b3340_maturation1, no gene assigned.
- b3340_def_map_cplx + 2 H2O → Def_mono_inact + Map_mono_inact + b3340 [mitochondrion] + for + met-L. b3340_maturation2, no gene assigned.
- GroEL.(7)ADP.cisGroES + 7 ATP C10H12N5O13P3 + b3340 [mitochondrion] + transGroES_hepta → 7 ADP C10H12N5O10P2 + b3340_m_GroEL.(7)ATP.transGroES + cisGroES_hepta. b3340_fold_GroEL/ES_1, no gene assigned.
- DnaJ_dim + DnaK_mono.ATP + b3340 [mitochondrion] ⇌ b3340_m_DnaKJ_complex. b3340_fold_KJE_1, no gene assigned.
- b3340 [mitochondrion] → FusA_mono. b3340_fold_spon, no gene assigned.
- Def_mono + Map_mono + b3341 [aa] ⇌ b3341_def_map_cplx. b3341_maturation1, no gene assigned.
- b3341_def_map_cplx + 2 H2O → Def_mono_inact + Map_mono_inact + b3341 [mitochondrion] + for + met-L. b3341_maturation2, no gene assigned.
- b3341 [mitochondrion] → RpsG_mono. b3341_fold_spon, no gene assigned.
- Def_mono + Map_mono + b3342 [aa] ⇌ b3342_def_map_cplx. b3342_maturation1, no gene assigned.
- b3342_def_map_cplx + 2 H2O → Def_mono_inact + Map_mono_inact + b3342 [mitochondrion] + for + met-L. b3342_maturation2, no gene assigned.
- b3342 [mitochondrion] → RpsL_mono. b3342_fold_spon, no gene assigned.
- Def_mono + Map_mono + b3343 [aa] ⇌ b3343_def_map_cplx. b3343_maturation1, no gene assigned.
- b3343_def_map_cplx + 2 H2O → Def_mono_inact + Map_mono_inact + b3343 [mitochondrion] + for + met-L. b3343_maturation2, no gene assigned.
- b3343 [mitochondrion] → YheL_mono. b3343_fold_spon, no gene assigned.
- Def_mono + Map_mono + b3344 [aa] ⇌ b3344_def_map_cplx. b3344_maturation1, no gene assigned.
- b3344_def_map_cplx + 2 H2O → Def_mono_inact + Map_mono_inact + b3344 [mitochondrion] + for + met-L. b3344_maturation2, no gene assigned.
- b3344 [mitochondrion] → YheM_mono. b3344_fold_spon, no gene assigned.
- Def_mono + Map_mono + b3345 [aa] ⇌ b3345_def_map_cplx. b3345_maturation1, no gene assigned.
- b3345_def_map_cplx + 2 H2O → Def_mono_inact + Map_mono_inact + b3345 [mitochondrion] + for + met-L. b3345_maturation2, no gene assigned.
- b3345 [mitochondrion] → YheN_mono. b3345_fold_spon, no gene assigned.
- Def_mono + Map_mono + b3346 [aa] ⇌ b3346_def_map_cplx. b3346_maturation1, no gene assigned.
- b3346_def_map_cplx + 2 H2O → Def_mono_inact + Map_mono_inact + b3346 [mitochondrion] + for + met-L. b3346_maturation2, no gene assigned.
- b3346 [mitochondrion] → YheO_mono. b3346_fold_spon, no gene assigned.
- Def_mono + Map_mono + b3384 [aa] ⇌ b3384_def_map_cplx. b3384_maturation1, no gene assigned.
- b3384_def_map_cplx + 2 H2O → Def_mono_inact + Map_mono_inact + b3384 [mitochondrion] + for + met-L. b3384_maturation2, no gene assigned.
- DnaJ_dim + DnaK_mono.ATP + b3384 [mitochondrion] ⇌ b3384_m_DnaKJ_complex. b3384_fold_KJE_1, no gene assigned.
- b3384 [mitochondrion] → TrpS_mono. b3384_fold_spon, no gene assigned.
- Def_mono + Map_mono + b3385 [aa] ⇌ b3385_def_map_cplx. b3385_maturation1, no gene assigned.
- b3385_def_map_cplx + 2 H2O → Def_mono_inact + Map_mono_inact + b3385 [mitochondrion] + for + met-L. b3385_maturation2, no gene assigned.
- b3385 [mitochondrion] → Gph_mono. b3385_fold_spon, no gene assigned.
- Def_mono + Map_mono + b3386 [aa] ⇌ b3386_def_map_cplx. b3386_maturation1, no gene assigned.
- b3386_def_map_cplx + 2 H2O → Def_mono_inact + Map_mono_inact + b3386 [mitochondrion] + for + met-L. b3386_maturation2, no gene assigned.
- b3386 [mitochondrion] → Rpe_mono. b3386_fold_spon, no gene assigned.
- Def_mono + Map_mono + b3387 [aa] ⇌ b3387_def_map_cplx. b3387_maturation1, no gene assigned.
- b3387_def_map_cplx + 2 H2O → Def_mono_inact + Map_mono_inact + b3387 [mitochondrion] + for + met-L. b3387_maturation2, no gene assigned.
- b3387 [mitochondrion] → Dam_mono. b3387_fold_spon, no gene assigned.
- Def_mono + Map_mono + b3388 [aa] ⇌ b3388_def_map_cplx. b3388_maturation1, no gene assigned.
- b3388_def_map_cplx + 2 H2O → Def_mono_inact + Map_mono_inact + b3388 [mitochondrion] + for + met-L. b3388_maturation2, no gene assigned.
- b3388 [mitochondrion] → DamX_mono. b3388_fold_spon, no gene assigned.
- Def_mono + Map_mono + b3389 [aa] ⇌ b3389_def_map_cplx. b3389_maturation1, no gene assigned.
- b3389_def_map_cplx + 2 H2O → Def_mono_inact + Map_mono_inact + b3389 [mitochondrion] + for + met-L. b3389_maturation2, no gene assigned.
- b3389 [mitochondrion] → AroB_mono. b3389_fold_spon, no gene assigned.
- Def_mono + Map_mono + b3390 [aa] ⇌ b3390_def_map_cplx. b3390_maturation1, no gene assigned.
- b3390_def_map_cplx + 2 H2O → Def_mono_inact + Map_mono_inact + b3390 [mitochondrion] + for + met-L. b3390_maturation2, no gene assigned.
- GroEL.(7)ADP.cisGroES + 7 ATP C10H12N5O13P3 + b3390 [mitochondrion] + transGroES_hepta → 7 ADP C10H12N5O10P2 + b3390_m_GroEL.(7)ATP.transGroES + cisGroES_hepta. b3390_fold_GroEL/ES_1, no gene assigned.

Subsystem: Transport